One subsystem of iEKO11_1354 (pascalaldo/bigg_models_data), a genome-scale metabolic model of an organism or community that the file does not name: 26 reactions and 22 genes.

- 5-amino-1-(5-phospho-D-ribosyl)imidazole-4-carboxylate <-> 5-phosphoribosyl-5-carboxyaminoimidazole in the cytosol. phosphoribosylaminoimidazole carboxylase (mutase rxn) (EC 5.4.99.18), encoded by EKO11_3324.
- Carbamoyl phosphate + L-Aspartate -> H+ + Phosphate + N-Carbamoyl-L-aspartate in the cytosol. aspartate carbamoyltransferase (EC 2.1.3.2), encoded by (EKO11_4067 and EKO11_4066) or EKO11_4066.
- (S)-Dihydroorotate + H2O <-> H+ + N-Carbamoyl-L-aspartate in the cytosol. dihydroorotase (EC 3.5.2.3), encoded by EKO11_2771.
- UTP + L-Glutamine + H2O + ATP -> 2 H+ + CTP + ADP + Phosphate + L-Glutamate in the cytosol. CTP synthase (glutamine) (EC 6.3.4.2), encoded by EKO11_0988.
- (S)-Dihydroorotate + Ubiquinone-8 -> Ubiquinol-8 + Orotate in the cytosol. dihydoorotic acid dehydrogenase (quinone8), encoded by EKO11_2885.
- Orotidine 5'-phosphate + Diphosphate <-> 5-Phospho-alpha-D-ribose 1-diphosphate + Orotate in the cytosol. orotate phosphoribosyltransferase (EC 2.4.2.10), encoded by EKO11_0081.
- 5-Phospho-alpha-D-ribose 1-diphosphate + L-Glutamine + H2O -> 5-Phospho-beta-D-ribosylamine + Diphosphate + L-Glutamate in the cytosol. glutamine phosphoribosyldiphosphate amidotransferase (EC 2.4.2.14), encoded by EKO11_1453.
- Glycine + 5-Phospho-beta-D-ribosylamine + ATP <-> H+ + N1-(5-Phospho-D-ribosyl)glycinamide + ADP + Phosphate in the cytosol. phosphoribosylglycinamide synthase (EC 6.3.4.13), encoded by EKO11_4315.
- N1-(5-Phospho-D-ribosyl)glycinamide + 10-Formyltetrahydrofolate <-> H+ + N2-Formyl-N1-(5-phospho-D-ribosyl)glycinamide + 5,6,7,8-Tetrahydrofolate in the cytosol. phosphoribosylglycinamide formyltransferase (EC 2.1.2.2), encoded by EKO11_1234.
- L-Glutamine + N2-Formyl-N1-(5-phospho-D-ribosyl)glycinamide + H2O + ATP -> H+ + 2-(Formamido)-N1-(5-phospho-D-ribosyl)acetamidine + L-Glutamate + Phosphate + ADP in the cytosol. phosphoribosylformylglycinamidine synthase (EC 6.3.5.3), encoded by EKO11_1176.
- ATP + 2-(Formamido)-N1-(5-phospho-D-ribosyl)acetamidine -> 2 H+ + Phosphate + ADP + 5-amino-1-(5-phospho-D-ribosyl)imidazole in the cytosol. phosphoribosylaminoimidazole synthase (EC 6.3.3.1), encoded by EKO11_1235.
- Bicarbonate + ATP + 5-amino-1-(5-phospho-D-ribosyl)imidazole -> H+ + 5-phosphoribosyl-5-carboxyaminoimidazole + Phosphate + ADP in the cytosol. phosphoribosylaminoimidazole carboxylase (EC 6.3.4.18), encoded by EKO11_3325.
- 5-Amino-1-(5-Phospho-D-ribosyl)imidazole-4-carboxamide + 10-Formyltetrahydrofolate <-> 5-Formamido-1-(5-phospho-D-ribosyl)imidazole-4-carboxamide + 5,6,7,8-Tetrahydrofolate in the cytosol. phosphoribosylaminoimidazolecarboxamide formyltransferase (EC 2.1.2.3), encoded by EKO11_4314.
- H2O + IMP <-> 5-Formamido-1-(5-phospho-D-ribosyl)imidazole-4-carboxamide in the cytosol. IMP cyclohydrolase (EC 2.1.2.3, 3.5.4.10), encoded by EKO11_4314.
- N1-(5-Phospho-D-ribosyl)glycinamide + Formate + ATP -> H+ + N2-Formyl-N1-(5-phospho-D-ribosyl)glycinamide + Phosphate + ADP in the cytosol. GAR transformylase-T (EC 2.1.2, 2.1.2.-), encoded by EKO11_1921.
- (S)-Dihydroorotate + Menaquinone 8 -> Menaquinol 8 + Orotate in the cytosol. dihydroorotic acid (menaquinone-8), encoded by EKO11_2885.
- H+ + Orotidine 5'-phosphate -> CO2 + UMP in the cytosol. orotidine-5'-phosphate decarboxylase (EC 4.1.1.23), encoded by EKO11_2570.
- L-Aspartate + ATP + 5-amino-1-(5-phospho-D-ribosyl)imidazole-4-carboxylate -> H+ + (S)-2-[5-Amino-1-(5-phospho-D-ribosyl)imidazole-4-carboxamido]succinate + Phosphate + ADP in the cytosol. phosphoribosylaminoimidazolesuccinocarboxamide synthase (EC 6.3.2.6), encoded by EKO11_1259.
- (S)-2-[5-Amino-1-(5-phospho-D-ribosyl)imidazole-4-carboxamido]succinate <-> 5-Amino-1-(5-Phospho-D-ribosyl)imidazole-4-carboxamide + Fumarate in the cytosol. adenylosuccinate lyase (EC 4.3.2.2), encoded by EKO11_2703.
- N6-(1,2-Dicarboxyethyl)-AMP <-> AMP + Fumarate in the cytosol. adenylsuccinate lyase (EC 4.3.2.2), encoded by EKO11_2703.
- (S)-Dihydroorotate + Fumarate -> Succinate + Orotate in the cytosol. Fumarate dependent DHORD (EC 1.3.98.1), no gene assigned.
- 5-amino-1-(5-phospho-D-ribosyl)imidazole-4-carboxylate + ATP + L-Aspartate <-> H+ + (S)-2-[5-Amino-1-(5-phospho-D-ribosyl)imidazole-4-carboxamido]succinate + Phosphate + ADP in the cytosol. phosphoribosylaminoimidazolesuccinocarboxamide synthase, encoded by EKO11_1259.
- IMP + GTP + L-Aspartate -> 2 H+ + N6-(1,2-Dicarboxyethyl)-AMP + Phosphate + GDP in the cytosol. adenylosuccinate synthase (EC 6.3.4.4), encoded by EKO11_4135.
- 2 H+ + Nicotinamide adenine dinucleotide phosphate - reduced + GMP -> Ammonium + IMP + Nicotinamide adenine dinucleotide phosphate in the cytosol. GMP reductase (EC 1.7.1.7), encoded by EKO11_3811.
- IMP + H2O + Nicotinamide adenine dinucleotide -> H+ + Xanthosine 5'-phosphate + Nicotinamide adenine dinucleotide - reduced in the cytosol. IMP dehydrogenase (EC 1.1.1.205), encoded by EKO11_1225.
- H2O + L-Glutamine + Xanthosine 5'-phosphate + ATP -> 2 H+ + Diphosphate + AMP + L-Glutamate + GMP in the cytosol. GMP synthase (EC 6.3.5.2), encoded by EKO11_1226.

Genes: EKO11_2703, EKO11_4135, EKO11_4314, EKO11_3325, EKO11_3324, EKO11_4067, EKO11_4066, EKO11_0988, EKO11_2885, EKO11_2771, EKO11_1234, EKO11_1921, EKO11_1453, EKO11_3811, EKO11_1226, EKO11_1225, EKO11_2570, EKO11_0081, EKO11_4315, EKO11_1235, EKO11_1259, EKO11_1176

Subsystem: Purine and Pyrimidine Biosynthesis